RAW264_7_withacetate_lactate (mabouelkheirdepauw/modelwithlactateandacetate): Oxidative Phosphorylation (part 2 of 2)
Organism: Mus musculus
6 reactions and 74 genes.

reaction | equation | compartment | EC | gene rule | PMID
(continued) S0001 and Atp5pb and Atp5me and Gm4853 and Atp5mf or Gm10231 and Nsf and S0001 and Atp5me and Atp5pb and Gm4853 and Atp5mf and Atp5pf or Nsf and S0001 and Atp5pb and Atp5me and Gm4853 and Atp5mf and Atp5pf and Atp5mc3 or Gm4853 and Nsf and Gm10039 and Atp5mf and S0001 and Atp5pb and Atp5pf and Atp5me or Gm10231 and Nsf and S0001 and Atp5pb and Atp5me and Gm4853 and Atp5mf and Atp5pf or Gm4853 and Nsf and Atp5pb and Atp5pf and S0001 and Atp5mf and Atp5me and Gm10039 or Gm4853 and Atp5mc3 and Nsf and S0001 and Atp5pb and Atp5mf and Atp5pf and Atp5me or Nsf and Atp5pf and Atp5mf and S0001 and Atp5pb and Atp5me and Gm4853 and Gm10231 or Nsf and Atp5pf and S0001 and Atp5me and Atp5pb and Gm4853 and Atp5mc3 and Atp5mf or Gm4853 and Nsf and S0001 and Gm10039 and Atp5pf and Atp5mf and Atp5me and Atp5pb or Nsf and Atp5mf and Atp5pb and S0001 and Atp5pf and Atp5me and Atp5mc3 and Gm4853 or Gm4853 and Nsf and S0001 and Atp5pb and Atp5mf and Atp5pf and Atp5me and Atp5mc3 or Gm10231 and Nsf and S0001 and Atp5pb and Atp5pf and Atp5me and Gm4853 and Atp5mf or Gm4853 and Nsf and Gm10039 and S0001 and Atp5mf and Atp5pf and Atp5me and Atp5pb or Nsf and Atp5mf and S0001 and Atp5me and Atp5pb and Gm4853 and Gm10231 and Atp5pf or Nsf and S0001 and Atp5me and Atp5pb and Gm4853 and Atp5mf and Atp5pf and Atp5mc3 or Nsf and Atp5pf and Atp5mf and S0001 and Atp5me and Atp5pb and Gm4853 and Atp5mc3 or Gm4853 and S0001 and Nsf and Atp5pb and Atp5mf and Atp5pf and Gm10039 and Atp5me or Gm4853 and Nsf and S0001 and Atp5mf and Atp5pb and Atp5pf and Atp5me and Gm10039 or Gm4853 and Nsf and Gm10039 and Atp5pb and Atp5mf and S0001 and Atp5pf and Atp5me or Gm4853 and Gm10231 and Nsf and S0001 and Atp5pb and Atp5pf and Atp5mf and Atp5me or Nsf and Atp5pf and S0001 and Atp5me and Atp5mc3 and Atp5pb and Gm4853 and Atp5mf or Nsf and S0001 and Atp5pb and Atp5me and Gm10039 and Gm4853 and Atp5mf and Atp5pf or Gm10231 and Nsf and Atp5pb and S0001 and Atp5me and Gm4853 and Atp5pf and Atp5mf or Nsf and Atp5pf and Atp5mf and S0001 and Atp5me and Atp5pb and Gm4853 and Gm10231 or Gm10231 and Nsf and S0001 and Atp5pb and Atp5me and Gm4853 and Atp5pf and Atp5mf or Gm4853 and Atp5mc3 and Nsf and S0001 and Atp5mf and Atp5pb and Atp5pf and Atp5me or Nsf and Atp5pb and S0001 and Atp5pf and Atp5me and Gm4853 and Atp5mc3 and Atp5mf or Gm4853 and Nsf and S0001 and Atp5pb and Atp5mf and Atp5pf and Atp5mc3 and Atp5me or Gm4853 and Nsf and S0001 and Atp5mf and Atp5pb and Atp5pf and Atp5me and Atp5mc3 or Nsf and Atp5pf and Atp5pb and S0001 and Atp5me and Gm4853 and Gm10231 and Atp5mf or Atp5mc3 and Nsf and S0001 and Atp5me and Atp5pb and Gm4853 and Atp5mf and Atp5pf or Gm4853 and Nsf and S0001 and Gm10039 and Atp5pb and Atp5mf and Atp5pf and Atp5me or Nsf and S0001 and Atp5pf and Atp5me and Atp5pb and Gm4853 and Gm10231 and Atp5mf or Gm4853 and Nsf and S0001 and Atp5mf and Atp5pb and Gm10231 and Atp5pf and Atp5me or Atp5mc3 and Nsf and Atp5pb and S0001 and Atp5me and Gm4853 and Atp5pf and Atp5mf or Atp5mc3 and Nsf and S0001 and Atp5me and Atp5pb and Gm4853 and Atp5mf and Atp5pf or Gm4853 and Nsf and S0001 and Atp5mf and Gm10231 and Atp5pf and Atp5me and Atp5pb or Nsf and Atp5mf and S0001 and Atp5me and Gm10039 and Atp5pb and Gm4853 and Atp5pf or Gm4853 and Nsf and S0001 and Gm10039 and Atp5mf and Atp5pf and Atp5me and Atp5pb or Gm4853 and Nsf and S0001 and Atp5pf and Atp5mf and Atp5me and Gm10039 and Atp5pb or Gm10231 and Nsf and S0001 and Atp5me and Atp5pb and Gm4853 and Atp5mf and Atp5pf or Nsf and S0001 and Atp5me and Atp5mc3 and Atp5pb and Gm4853 and Atp5mf and Atp5pf or Gm4853 and Nsf and S0001 and Atp5mf and Atp5pf and Atp5me and Atp5mc3 and Atp5pb or Gm4853 and Nsf and S0001 and Gm10231 and Atp5pb and Atp5mf and Atp5pf and Atp5me or Gm4853 and Nsf and S0001 and Atp5mf and Atp5pb and Atp5pf and Atp5mc3 and Atp5me or Gm4853 and Nsf and S0001 and Atp5pb and Atp5mf and Atp5mc3 and Atp5pf and Atp5me or Gm4853 and Gm10231 and Nsf and S0001 and Atp5mf and Atp5pf and Atp5me and Atp5pb or Atp5mc3 and Nsf and Atp5mf and Atp5pb and S0001 and Atp5me and Gm4853 and Atp5pf or Nsf and S0001 and Atp5pb and Atp5me and Atp5mc3 and Gm4853 and Atp5mf and Atp5pf or Gm4853 and Gm10231 and Nsf and S0001 and Atp5mf and Atp5pf and Atp5me and Atp5pb or Gm4853 and Nsf and S0001 and Gm10039 and Atp5pf and Atp5pb and Atp5mf and Atp5me or Nsf and Atp5mf and Atp5pb and S0001 and Atp5me and Gm4853 and Atp5pf and Atp5mc3 or Gm4853 and Nsf and S0001 and Atp5mf and Atp5pb and Atp5pf and Atp5mc3 and Atp5me or Gm4853 and Nsf and S0001 and Atp5pb and Atp5pf and Atp5mf and Atp5me and Gm10039 or Gm4853 and Nsf and S0001 and Gm10039 and Atp5mf and Atp5pb and Atp5pf and Atp5me or Gm4853 and Nsf and Gm10039 and Atp5mf and S0001 and Atp5pb and Atp5pf and Atp5me or Nsf and Atp5pb and S0001 and Atp5me and Gm4853 and Atp5mf and Atp5mc3 and Atp5pf or Nsf and Atp5pb and S0001 and Atp5me and Gm4853 and Gm10231 and Atp5mf and Atp5pf or Gm4853 and Nsf and S0001 and Atp5mf and Gm10231 and Atp5pf and Atp5me and Atp5pb or Gm4853 and Nsf and S0001 and Gm10039 and Atp5pf and Atp5pb and Atp5mf and Atp5me or Gm4853 and Nsf and S0001 and Atp5mf and Atp5pb and Atp5pf and Atp5me and Atp5mc3 or Nsf and S0001 and Atp5pb and Atp5me and Gm4853 and Gm10231 and Atp5mf and Atp5pf or Nsf and S0001 and Atp5pb and Atp5me and Atp5mc3 and Gm4853 and Atp5mf and Atp5pf or Nsf and S0001 and Atp5pb and Atp5me and Atp5mc3 and Gm4853 and Atp5mf and Atp5pf or Nsf and Atp5pf and S0001 and Atp5pb and Atp5me and Gm4853 and Gm10231 and Atp5mf or Gm4853 and Atp5mc3 and Nsf and S0001 and Atp5mf and Atp5pb and Atp5pf and Atp5me or Gm4853 and Gm10231 and Nsf and S0001 and Atp5mf and Atp5pf and Atp5me and Atp5pb or Nsf and S0001 and Atp5pf and Atp5me and Atp5pb and Gm4853 and Atp5mc3 and Atp5mf or Gm4853 and Nsf and S0001 and Atp5mf and Atp5pb and Atp5pf and Atp5me and Gm10039 or Gm4853 and Gm10231 and Nsf and S0001 and Atp5pf and Atp5pb and Atp5mf and Atp5me or Gm10231 and Nsf and Atp5pb and S0001 and Atp5me and Gm4853 and Atp5mf and Atp5pf or Nsf and Atp5pb and S0001 and Atp5me and Gm4853 and Atp5mf and Atp5mc3 and Atp5pf or Nsf and S0001 and Atp5me and Atp5pb and Gm4853 and Atp5mf and Atp5mc3 and Atp5pf or Gm4853 and Gm10231 and Nsf and S0001 and Atp5pb and Atp5mf and Atp5pf and Atp5me or Gm4853 and Nsf and Gm10039 and S0001 and Atp5pf and Atp5mf and Atp5me and Atp5pb or Nsf and Atp5pb and S0001 and Atp5me and Atp5mc3 and Gm4853 and Atp5mf and Atp5pf or Nsf and S0001 and Atp5me and Atp5pb and Gm4853 and Gm10231 and Atp5pf and Atp5mf or Gm4853 and Nsf and S0001 and Gm10039 and Atp5pf and Atp5mf and Atp5me and Atp5pb or Atp5mc3 and Nsf and Atp5mf and S0001 and Atp5pb and Atp5me and Gm4853 and Atp5pf or Nsf and Atp5mf and S0001 and Atp5me and Atp5pb and Gm4853 and Gm10231 and Atp5pf or Gm4853 and Nsf and S0001 and Atp5mf and Atp5pf and Atp5mc3 and Atp5me and Atp5pb or Atp5mc3 and Nsf and S0001 and Atp5pb and Atp5me and Gm4853 and Atp5mf and Atp5pf or Nsf and Atp5mf and Atp5pb and S0001 and Atp5me and Gm10039 and Gm4853 and Atp5pf or Nsf and Atp5mf and Atp5pb and S0001 and Atp5me and Gm4853 and Gm10231 and Atp5pf or Atp5mc3 and Nsf and S0001 and Atp5me and Atp5pb and Gm4853 and Atp5pf and Atp5mf or Gm10231 and Nsf and S0001 and Atp5me and Atp5pb and Gm4853 and Atp5mf and Atp5pf or Gm4853 and Nsf and S0001 and Gm10039 and Atp5pf and Atp5mf and Atp5pb and Atp5me or Gm4853 and Nsf and S0001 and Gm10039 and Atp5pb and Atp5pf and Atp5mf and Atp5me or Nsf and Atp5pb and S0001 and Atp5me and Gm10039 and Gm4853 and Atp5mf and Atp5pf or Gm4853 and Nsf and S0001 and Atp5pf and Atp5mf and Atp5mc3 and Atp5me and Atp5pb or Gm4853 and Nsf and S0001 and Atp5pb and Atp5pf and Atp5mf and Atp5mc3 and Atp5me or Gm4853 and Nsf and S0001 and Atp5pb and Atp5pf and Atp5mf and Atp5mc3 and Atp5me or Gm4853 and Nsf and S0001 and Gm10039 and Atp5pf and Atp5mf and Atp5me and Atp5pb or Gm4853 and Nsf and S0001 and Atp5mf and Atp5pb and Atp5pf and Atp5me and Gm10039 or Gm4853 and Nsf and S0001 and Atp5mf and Atp5pb and Atp5pf and Atp5me and Gm10039 or Nsf and Atp5pb and S0001 and Atp5pf and Atp5me and Atp5mc3 and Gm4853 and Atp5mf or Gm4853 and Gm10231 and Nsf and S0001 and Atp5pb and Atp5mf and Atp5pf and Atp5me or Gm4853 and Nsf and S0001 and Gm10231 and Atp5pb and Atp5pf and Atp5mf and Atp5me or Gm4853 and Atp5mc3 and Nsf and S0001 and Atp5pb and Atp5pf and Atp5mf and Atp5me or Gm4853 and Gm10231 and Nsf and S0001 and Atp5mf and Atp5pb and Atp5pf and Atp5me or Gm4853 and Nsf and S0001 and Atp5pf and Gm10231 and Atp5mf and Atp5me and Atp5pb or Gm4853 and Nsf and S0001 and Atp5pb and Atp5pf and Atp5mf and Atp5mc3 and Atp5me or Nsf and Atp5mf and S0001 and Atp5me and Atp5mc3 and Atp5pb and Gm4853 and Atp5pf or Gm4853 and Nsf and Gm10039 and Atp5pf and Atp5pb and Atp5mf and S0001 and Atp5me or Gm4853 and Atp5mc3 and Nsf and S0001 and Atp5pf and Atp5mf and Atp5pb and Atp5me or Nsf and Atp5pf and S0001 and Atp5pb and Atp5me and Gm4853 and Atp5mc3 and Atp5mf or Gm4853 and Nsf and S0001 and Gm10039 and Atp5pf and Atp5mf and Atp5pb and Atp5me or Gm4853 and Gm10231 and Nsf and S0001 and Atp5pb and Atp5pf and Atp5mf and Atp5me or Gm4853 and Nsf and Gm10039 and Atp5pb and Atp5mf and S0001 and Atp5pf and Atp5me or Gm4853 and Nsf and Gm10039 and Atp5mf and S0001 and Atp5pb and Atp5pf and Atp5me or Gm4853 and Nsf and S0001 and Atp5pb and Atp5pf and Atp5mf and Atp5me and Gm10039 or Gm4853 and Nsf and S0001 and Gm10039 and Atp5pf and Atp5mf and Atp5pb and Atp5me or Nsf and Atp5pb and S0001 and Atp5me and Atp5mc3 and Gm4853 and Atp5mf and Atp5pf or Gm4853 and Nsf and S0001 and Gm10039 and Atp5pb and Atp5pf and Atp5mf and Atp5me or Nsf and Atp5mf and S0001 and Atp5pb and Atp5me and Atp5mc3 and Gm4853 and Atp5pf or Gm4853 and Gm10231 and Nsf and S0001 and Atp5mf and Atp5pb and Atp5pf and Atp5me or Nsf and Atp5pf and Atp5pb and S0001 and Atp5me and Gm4853 and Atp5mc3 and Atp5mf or Gm10231 and Nsf and Atp5pb and S0001 and Atp5me and Gm4853 and Atp5mf and Atp5pf or Gm4853 and Nsf and S0001 and Atp5mf and Atp5pf and Atp5me and Gm10039 and Atp5pb or Nsf and Atp5pf and S0001 and Atp5me and Gm10039 and Atp5pb and Gm4853 and Atp5mf or Gm4853 and Nsf and S0001 and Gm10039 and Atp5pb and Atp5mf and Atp5pf and Atp5me or Gm4853 and Gm10231 and Nsf and S0001 and Atp5pf and Atp5mf and Atp5me and Atp5pb or Nsf and Atp5pb and S0001 and Atp5me and Gm4853 and Gm10231 and Atp5mf and Atp5pf or Gm4853 and Nsf and S0001 and Atp5mf and Atp5pb and Atp5pf and Atp5me and Atp5mc3 or Atp5mc3 and Nsf and Atp5pf and S0001 and Atp5me and Atp5pb and Gm4853 and Atp5mf or Atp5mc3 and Nsf and Atp5pf and Atp5pb and S0001 and Atp5me and Gm4853 and Atp5mf or Gm4853 and Nsf and S0001 and Atp5pb and Atp5pf and Atp5mf and Atp5me and Gm10039 or Gm4853 and Nsf and S0001 and Atp5pb and Atp5mf and Atp5mc3 and Atp5pf and Atp5me or Gm4853 and Nsf and Gm10039 and Atp5mf and Atp5pb and S0001 and Atp5pf and Atp5me or Gm4853 and Nsf and Gm10039 and Atp5mf and S0001 and Atp5pb and Atp5pf and Atp5me or Gm4853 and Nsf and S0001 and Atp5pf and Atp5mf and Gm10231 and Atp5me and Atp5pb or Gm4853 and Nsf and S0001 and Atp5mf and Gm10231 and Atp5pb and Atp5pf and Atp5me or Nsf and S0001 and Atp5pb and Atp5me and Gm4853 and Gm10231 and Atp5mf and Atp5pf or Atp5mc3 and Nsf and S0001 and Atp5me and Atp5pb and Gm4853 and Atp5mf and Atp5pf or Atp5mc3 and Nsf and Atp5pb and S0001 and Atp5pf and Atp5me and Gm4853 and Atp5mf or Nsf and Atp5pf and S0001 and Atp5me and Atp5pb and Gm4853 and Atp5mf and Atp5mc3 or Gm4853 and Nsf and S0001 and Atp5pb and Atp5mf and Atp5pf and Atp5mc3 and Atp5me or Atp5mc3 and Nsf and S0001 and Atp5pb and Atp5me and Gm4853 and Atp5mf and Atp5pf or Gm4853 and Nsf and S0001 and Atp5mf and Atp5pf and Atp5me and Gm10039 and Atp5pb or Gm10231 and Nsf and Atp5mf and S0001 and Atp5me and Atp5pb and Gm4853 and Atp5pf or Nsf and S0001 and Atp5me and Atp5mc3 and Atp5pb and Gm4853 and Atp5mf and Atp5pf or Gm4853 and Nsf and S0001 and Gm10039 and Atp5pb and Atp5pf and Atp5mf and Atp5me or Gm4853 and Nsf and S0001 and Atp5pf and Atp5mf and Atp5me and Atp5mc3 and Atp5pb or Nsf and Atp5mf and S0001 and Atp5pf and Atp5me and Atp5mc3 and Atp5pb and Gm4853 or Nsf and Atp5pf and S0001 and Atp5pb and Atp5me and Atp5mc3 and Gm4853 and Atp5mf or Nsf and S0001 and Atp5me and Atp5mc3 and Atp5pb and Gm4853 and Atp5pf and Atp5mf or Gm4853 and Nsf and S0001 and Atp5mf and Atp5pb and Atp5pf and Atp5me and Atp5mc3 or Nsf and S0001 and Atp5me and Atp5pb and Gm4853 and Gm10231 and Atp5mf and Atp5pf or Gm4853 and Nsf and S0001 and Atp5mf and Atp5pf and Atp5me and Gm10039 and Atp5pb or Nsf and S0001 and Atp5pb and Atp5me and Gm4853 and Gm10231 and Atp5mf and Atp5pf or Gm4853 and Atp5mc3 and Nsf and S0001 and Atp5pb and Atp5mf and Atp5pf and Atp5me or Gm4853 and Nsf and S0001 and Atp5pf and Atp5pb and Atp5mf and Atp5me and Gm10039 or Atp5mc3 and Nsf and S0001 and Atp5pb and Atp5me and Gm4853 and Atp5pf and Atp5mf or Gm4853 and Atp5mc3 and Nsf and S0001 and Atp5mf and Atp5pb and Atp5pf and Atp5me or Gm4853 and Nsf and S0001 and Gm10231 and Atp5pf and Atp5mf and Atp5me and Atp5pb or Gm4853 and Nsf and S0001 and Gm10039 and Atp5mf and Atp5pf and Atp5me and Atp5pb or Nsf and Atp5pf and Atp5pb and S0001 and Atp5me and Atp5mc3 and Gm4853 and Atp5mf or Atp5mc3 and Nsf and Atp5pf and Atp5mf and S0001 and Atp5pb and Atp5me and Gm4853 or Gm4853 and Nsf and S0001 and Atp5pf and Atp5pb and Atp5mf and Atp5mc3 and Atp5me or Gm10231 and Nsf and Atp5pf and Atp5pb and S0001 and Atp5me and Gm4853 and Atp5mf or Gm4853 and Gm10231 and Nsf and S0001 and Atp5pb and Atp5mf and Atp5pf and Atp5me or Nsf and Atp5pf and S0001 and Atp5pb and Atp5me and Atp5mc3 and Gm4853 and Atp5mf or Gm4853 and Nsf and S0001 and Atp5mf and Atp5pb and Atp5pf and Atp5me and Atp5mc3 or Nsf and Atp5pf and S0001 and Atp5me and Gm10039 and Atp5pb and Gm4853 and Atp5mf or Gm4853 and Atp5mc3 and Nsf and S0001 and Atp5pf and Atp5pb and Atp5mf and Atp5me or Gm4853 and Nsf and S0001 and Gm10231 and Atp5pb and Atp5pf and Atp5mf and Atp5me or Gm4853 and Nsf and S0001 and Atp5mf and Atp5pf and Atp5me and Atp5mc3 and Atp5pb or Gm4853 and Nsf and S0001 and Gm10039 and Atp5mf and Atp5pf and Atp5me and Atp5pb or Gm4853 and Gm10231 and Nsf and S0001 and Atp5pf and Atp5mf and Atp5me and Atp5pb or Nsf and S0001 and Atp5pb and Atp5me and Gm10039 and Gm4853 and Atp5mf and Atp5pf or Nsf and Atp5pf and S0001 and Atp5me and Atp5pb and Gm4853 and Gm10231 and Atp5mf or Gm4853 and Nsf and S0001 and Atp5pb and Atp5mf and Gm10231 and Atp5pf and Atp5me or Gm4853 and Gm10231 and Nsf and S0001 and Atp5mf and Atp5pb and Atp5pf and Atp5me or Gm4853 and Nsf and S0001 and Atp5pb and Atp5mf and Atp5pf and Atp5mc3 and Atp5me or Atp5mc3 and Nsf and Atp5pf and Atp5mf and S0001 and Atp5me and Atp5pb and Gm4853 or Gm4853 and Nsf and S0001 and Gm10039 and Atp5pb and Atp5pf and Atp5mf and Atp5me or Gm4853 and Nsf and S0001 and Atp5pb and Atp5mf and Atp5pf and Atp5me and Gm10039 or Nsf and Atp5pb and Atp5me and Atp5mc3 and Gm4853 and S0001 and Atp5mf and Atp5pf or Gm4853 and Nsf and S0001 and Atp5mf and Atp5pb and Gm10231 and Atp5pf and Atp5me or Gm10231 and Nsf and Atp5mf and S0001 and Atp5pb and Atp5me and Gm4853 and Atp5pf or Nsf and S0001 and Atp5me and Atp5pb and Gm4853 and Gm10231 and Atp5mf and Atp5pf or Gm4853 and Gm10231 and Nsf and S0001 and Atp5mf and Atp5pf and Atp5me and Atp5pb or Gm4853 and Nsf and S0001 and Atp5pb and Atp5mf and Atp5pf and Atp5me and Atp5mc3 or Nsf and S0001 and Atp5me and Atp5pb and Gm4853 and Atp5mc3 and Atp5mf and Atp5pf or Nsf and Atp5mf and S0001 and Atp5me and Atp5mc3 and Atp5pb and Gm4853 and Atp5pf or Gm4853 and Nsf and S0001 and Atp5mf and Gm10231 and Atp5pf and Atp5me and Atp5pb or Nsf and S0001 and Atp5pf and Atp5me and Gm10039 and Atp5pb and Gm4853 and Atp5mf or Gm4853 and Atp5mc3 and Nsf and S0001 and Atp5mf and Atp5pb and Atp5pf and Atp5me or Gm4853 and Gm10231 and Nsf and S0001 and Atp5pf and Atp5pb and Atp5mf and Atp5me or Nsf and Atp5pf and Atp5pb and S0001 and Atp5me and Gm4853 and Gm10231 and Atp5mf or Gm4853 and Nsf and S0001 and Atp5pf and Atp5pb and Atp5mf and Atp5me and Atp5mc3 or Gm4853 and Atp5mc3 and Nsf and S0001 and Atp5pb and Atp5pf and Atp5mf and Atp5me or Gm4853 and Atp5mc3 and Nsf and S0001 and Atp5pf and Atp5mf and Atp5pb and Atp5me or Gm10231 and Nsf and S0001 and Atp5pf and Atp5me and Atp5pb and Gm4853 and Atp5mf or Gm4853 and Nsf and S0001 and Atp5pb and Atp5mf and Atp5mc3 and Atp5pf and Atp5me or Gm4853 and Gm10231 and Nsf and S0001 and Atp5pf and Atp5pb and Atp5mf and Atp5me or Nsf and Atp5pf and S0001 and Atp5me and Atp5mc3 and Atp5pb and Gm4853 and Atp5mf or Gm4853 and Atp5mc3 and Nsf and Atp5mf and S0001 and Atp5pb and Atp5pf and Atp5me or Nsf and Atp5pf and S0001 and Atp5pb and Atp5me and Gm4853 and Gm10231 and Atp5mf or Gm4853 and Nsf and S0001 and Atp5pb and Atp5pf and Atp5mf and Atp5me and Atp5mc3 or Gm4853 and Nsf and S0001 and Atp5mf and Atp5mc3 and Atp5pf and Atp5me and Atp5pb or Gm4853 and Nsf and Gm10039 and Atp5mf and S0001 and Atp5pf and Atp5me and Atp5pb or Gm4853 and Nsf and Gm10039 and Atp5pb and S0001 and Atp5pf and Atp5mf and Atp5me or Gm4853 and Atp5mc3 and Nsf and S0001 and Atp5pb and Atp5mf and Atp5pf and Atp5me or Gm10231 and Nsf and S0001 and Atp5pb and Atp5me and Gm4853 and Atp5mf and Atp5pf or Gm10231 and Nsf and S0001 and Atp5pb and Atp5me and Gm4853 and Atp5mf and Atp5pf or Gm10231 and Nsf and Atp5pf and Atp5pb and S0001 and Atp5me and Gm4853 and Atp5mf or Gm4853 and Nsf and Gm10039 and Atp5pf and Atp5pb and S0001 and Atp5mf and Atp5me or Nsf and S0001 and Atp5pb and Atp5me and Gm4853 and Atp5mc3 and Atp5mf and Atp5pf or Gm4853 and Nsf and S0001 and Atp5pf and Atp5pb and Gm10231 and Atp5mf and Atp5me or Gm4853 and Nsf and S0001 and Atp5pf and Atp5pb and Atp5mf and Atp5mc3 and Atp5me or Gm4853 and Atp5mc3 and Nsf and S0001 and Atp5pf and Atp5mf and Atp5me and Atp5pb or Nsf and Atp5pb and S0001 and Atp5me and Gm10039 and Gm4853 and Atp5mf and Atp5pf or Nsf and Atp5pb and S0001 and Atp5me and Gm10039 and Gm4853 and Atp5mf and Atp5pf or Atp5mc3 and Nsf and Atp5pb and S0001 and Atp5pf and Atp5me and Gm4853 and Atp5mf or Gm4853 and Nsf and Gm10039 and Atp5mf and S0001 and Atp5pf and Atp5me and Atp5pb or Gm4853 and Nsf and Gm10039 and Atp5pb and Atp5mf and S0001 and Atp5pf and Atp5me or Nsf and S0001 and Atp5pb and Atp5pf and Atp5me and Gm10039 and Gm4853 and Atp5mf or Gm4853 and Atp5mc3 and Nsf and S0001 and Atp5mf and Atp5pf and Atp5me and Atp5pb or Atp5mc3 and Nsf and Atp5mf and S0001 and Atp5pb and Atp5pf and Atp5me and Gm4853 or Gm4853 and Gm10231 and Nsf and S0001 and Atp5mf and Atp5pb and Atp5pf and Atp5me or Nsf and Atp5pb and S0001 and Atp5me and Gm4853 and Atp5mf and Atp5pf and Atp5mc3 or Gm4853 and Atp5mc3 and Nsf and S0001 and Atp5mf and Atp5pf and Atp5me and Atp5pb or Gm10231 and Nsf and S0001 and Atp5me and Atp5pb and Gm4853 and Atp5mf and Atp5pf or Gm4853 and Nsf and S0001 and Atp5mf and Atp5pf and Atp5me and Atp5mc3 and Atp5pb or Nsf and Atp5pb and S0001 and Atp5pf and Atp5me and Atp5mc3 and Gm4853 and Atp5mf or Gm4853 and Nsf and S0001 and Atp5mf and Atp5pb and Atp5pf and Atp5me and Atp5mc3 or Gm4853 and Nsf and S0001 and Gm10039 and Atp5mf and Atp5pf and Atp5me and Atp5pb or Nsf and S0001 and Atp5pb and Atp5pf and Atp5me and Atp5mc3 and Gm4853 and Atp5mf or Gm4853 and Nsf and S0001 and Atp5mf and Gm10231 and Atp5pb and Atp5pf and Atp5me or Gm4853 and Nsf and S0001 and Atp5pf and Atp5mf and Atp5mc3 and Atp5me and Atp5pb or Gm4853 and Nsf and S0001 and Atp5pf and Atp5mf and Atp5me and Gm10039 and Atp5pb or Gm4853 and Nsf and S0001 and Atp5pb and Atp5mf and Atp5pf and Atp5me and Atp5mc3 or Gm4853 and Nsf and S0001 and Gm10039 and Atp5pb and Atp5mf and Atp5pf and Atp5me or Gm4853 and Atp5mc3 and Nsf and S0001 and Atp5pb and Atp5mf and Atp5pf and Atp5me or Gm4853 and Nsf and S0001 and Atp5pf and Atp5mf and Atp5me and Gm10039 and Atp5pb or Nsf and S0001 and Atp5me and Gm10039 and Atp5pb and Gm4853 and Atp5mf and Atp5pf or Nsf and Atp5pb and S0001 and Atp5me and Atp5mc3 and Gm4853 and Atp5mf and Atp5pf or Gm10039 and Nsf and Atp5pb and Atp5pf and Atp5mf and S0001 and Atp5me and Gm4853 or Nsf and S0001 and Atp5pb and Atp5me and Atp5mc3 and Gm4853 and Atp5mf and Atp5pf or Nsf and Atp5pb and S0001 and Atp5me and Gm10039 and Gm4853 and Atp5mf and Atp5pf or Nsf and S0001 and Atp5me and Atp5mc3 and Atp5pb and Gm4853 and Atp5mf and Atp5pf or Gm4853 and Nsf and S0001 and Atp5pf and Atp5pb and Atp5mf and Gm10231 and Atp5me or Gm4853 and Nsf and S0001 and Atp5mf and Atp5pf and Atp5me and Atp5mc3 and Atp5pb or Gm4853 and Nsf and S0001 and Gm10039 and Atp5pb and Atp5pf and Atp5mf and Atp5me or Gm10231 and Nsf and Atp5pf and S0001 and Atp5me and Atp5pb and Gm4853 and Atp5mf or Nsf and Atp5mf and S0001 and Atp5pb and Atp5me and Gm10039 and Gm4853 and Atp5pf or Gm4853 and Nsf and S0001 and Atp5mf and Gm10231 and Atp5pb and Atp5pf and Atp5me or Gm4853 and Nsf and S0001 and Atp5pb and Atp5pf and Atp5mf and Atp5me and Atp5mc3 or Nsf and S0001 and Atp5pb and Atp5me and Gm10039 and Gm4853 and Atp5mf and Atp5pf or Nsf and Atp5pf and Atp5mf and S0001 and Atp5pb and Atp5me and Gm10039 and Gm4853 or Atp5mc3 and Nsf and Atp5pb and S0001 and Atp5me and Gm4853 and Atp5mf and Atp5pf or Nsf and Atp5pb and S0001 and Atp5me and Atp5mc3 and Gm4853 and Atp5mf and Atp5pf or Gm4853 and Gm10231 and Nsf and S0001 and Atp5mf and Atp5pb and Atp5pf and Atp5me or Atp5mc3 and Nsf and S0001 and Atp5me and Atp5pb and Gm4853 and Atp5mf and Atp5pf or Gm4853 and Gm10231 and Nsf and S0001 and Atp5mf and Atp5pf and Atp5me and Atp5pb or Gm4853 and Nsf and S0001 and Atp5pb and Atp5mf and Atp5pf and Atp5me and Gm10039 or Gm4853 and Nsf and Gm10039 and S0001 and Atp5pb and Atp5mf and Atp5pf and Atp5me or Nsf and Atp5mf and S0001 and Atp5me and Gm10039 and Atp5pb and Gm4853 and Atp5pf or Gm4853 and Nsf and Gm10039 and Atp5pf and Atp5mf and S0001 and Atp5pb and Atp5me or Nsf and Atp5mf and S0001 and Atp5pb and Atp5pf and Atp5me and Gm4853 and Atp5mc3 or Nsf and S0001 and Atp5pf and Atp5me and Atp5mc3 and Atp5pb and Gm4853 and Atp5mf or Gm4853 and Nsf and S0001 and Atp5pb and Gm10231 and Atp5pf and Atp5mf and Atp5me or Atp5mc3 and Nsf and S0001 and Atp5me and Atp5pb and Gm4853 and Atp5mf and Atp5pf or Gm4853 and Gm10231 and Nsf and S0001 and Atp5mf and Atp5pf and Atp5me and Atp5pb or Gm4853 and Gm10231 and Nsf and S0001 and Atp5pb and Atp5mf and Atp5pf and Atp5me or Gm4853 and Nsf and S0001 and Atp5mf and Atp5pf and Atp5me and Gm10039 and Atp5pb or Gm4853 and Nsf and S0001 and Atp5pf and Atp5pb and Atp5mf and Atp5me and Atp5mc3 or Gm4853 and Nsf and S0001 and Gm10039 and Atp5mf and Atp5pb and Atp5pf and Atp5me or Nsf and Atp5pf and S0001 and Atp5pb and Atp5me and Gm10039 and Gm4853 and Atp5mf or Gm4853 and Nsf and S0001 and Atp5pf and Atp5mf and Atp5mc3 and Atp5me and Atp5pb or Gm4853 and Atp5mc3 and Nsf and S0001 and Atp5mf and Atp5pf and Atp5me and Atp5pb or Nsf and Atp5pb and S0001 and Atp5me and Gm4853 and Gm10231 and Atp5pf and Atp5mf or Gm10231 and Nsf and Atp5pf and S0001 and Atp5pb and Atp5me and Gm4853 and Atp5mf or Gm4853 and Gm10231 and Nsf and S0001 and Atp5mf and Atp5pb and Atp5pf and Atp5me or Nsf and Atp5pb and Atp5pf and Atp5me and Gm4853 and S0001 and Atp5mf and Atp5mc3 or Gm4853 and Nsf and S0001 and Gm10039 and Atp5mf and Atp5pf and Atp5me and Atp5pb or Gm4853 and Nsf and S0001 and Gm10039 and Atp5mf and Atp5pb and Atp5pf and Atp5me or Gm4853 and Nsf and S0001 and Atp5mf and Gm10231 and Atp5pf and Atp5me and Atp5pb or Gm4853 and Atp5mc3 and Nsf and S0001 and Atp5mf and Atp5pb and Atp5pf and Atp5me or Gm4853 and Nsf and S0001 and Atp5pf and Atp5mf and Atp5pb and Gm10231 and Atp5me or Gm4853 and Nsf and S0001 and Atp5mf and Atp5pf and Atp5me and Atp5mc3 and Atp5pb or Gm4853 and Nsf and Gm10039 and Atp5mf and S0001 and Atp5pf and Atp5me and Atp5pb or Nsf and S0001 and Atp5me and Gm10039 and Atp5pb and Gm4853 and Atp5pf and Atp5mf or Gm4853 and Nsf and S0001 and Atp5mf and Atp5pb and Atp5pf and Atp5me and Gm10039 or Atp5mc3 and Nsf and Atp5mf and Atp5pb and S0001 and Atp5me and Gm4853 and Atp5pf or Gm4853 and Nsf and S0001 and Atp5mf and Atp5pf and Atp5mc3 and Atp5me and Atp5pb or Gm4853 and Nsf and S0001 and Atp5mf and Atp5pb and Atp5pf and Atp5me and Atp5mc3 or Gm4853 and Gm10231 and Nsf and S0001 and Atp5mf and Atp5pf and Atp5me and Atp5pb or Gm4853 and Nsf and S0001 and Atp5mf and Gm10231 and Atp5pf and Atp5me and Atp5pb or Gm10231 and Nsf and Atp5pb and S0001 and Atp5pf and Atp5me and Gm4853 and Atp5mf) | -
NADH dehydrogenase, mitochondrial | 5 H+ [mitochondrion] + Nicotinamide adenine dinucleotide - reduced [mitochondrion] + Ubiquinone-10 [mitochondrion] -> 4 H+ [cytoplasm] + Nicotinamide adenine dinucleotide [mitochondrion] + Ubiquinol-10 [mitochondrion] | several | - | (Ndufb9) and (Ndufs2) and (Ndufs1) and (Ndufa12) and (Ndufa6) and (Ndufb3) and (S0001) and (Ndufs6b) and (Ndufa3) and (Ndufc2) and (Ndufa1) and (Ndufs7) and (Ndufs8) and (Ndufc1) and (Ndufv3) and (Ndufa10) and (Ndufs5) and (Ndufb10) and (S0001) and (Gm12251) and (Tusc3) and (S0001) and (S0001) and (Ndufb6) and (S0001) and (Ndufa7) and (Ndufv1) and (Ndufa5) and (S0001) and (Coxfa4) and (Ndufa13) and (Ndufb8) and (Ndufa9) and (Ndufb5) and (Ndufa11b) and (Ndufs4) and (Ndufb7) and (S0001) and (Ndufa2) and (Ndufa8) and (Ndufb2) and (Ndufab1) and (S0001) and (S0001) and (Ndufv2) or (Ndufb9) and (Ndufs2) and (Ndufs1) and (Ndufa6) and (Ndufa12) and (Ndufb3) and (S0001) and (Ndufs6b) and (Ndufc2) and (Ndufa3) and (Ndufa1) and (Ndufs7) and (Ndufs8) and (Ndufb6) and (Ndufc1) and (Ndufa10) and (Ndufs5) and (Ndufb10) and (S0001) and (Tusc3) and (Gm12251) and (S0001) and (S0001) and (S0001) and (Ndufa7) and (Ndufv1) and (Ndufa5) and (S0001) and (Coxfa4) and (Ndufa13) and (Ndufb8) and (Ndufa9) and (Ndufa11b) and (Ndufb5) and (Ndufs4) and (Ndufb7) and (S0001) and (Ndufa2) and (Ndufa8) and (Ndufb2) and (Ndufab1) and (S0001) and (Ndufv3) and (Ndufv2) and (S0001) or (Ndufb9) and (Ndufs2) and (Ndufs1) and (Ndufa6) and (Ndufa12) and (Ndufb3) and (S0001) and (Ndufs6b) and (Ndufc2) and (Ndufa3) and (Ndufa1) and (Ndufs7) and (Ndufs8) and (Tusc3) and (Ndufc1) and (Ndufa10) and (Ndufs5) and (S0001) and (Ndufb10) and (Gm12251) and (S0001) and (Ndufb6) and (S0001) and (S0001) and (Ndufa7) and (Ndufv1) and (Ndufa5) and (S0001) and (Coxfa4) and (Ndufa13) and (Ndufb8) and (Ndufa9) and (Ndufb5) and (Ndufa11b) and (Ndufs4) and (Ndufb7) and (S0001) and (Ndufa2) and (Ndufa8) and (Ndufb2) and (Ndufab1) and (Ndufv3) and (S0001) and (S0001) and (Ndufv2) or (Ndufb9) and (Ndufs2) and (Ndufs1) and (Ndufa12) and (Ndufa6) and (Ndufb3) and (S0001) and (Ndufs6b) and (Ndufa3) and (Ndufc2) and (Ndufs7) and (Ndufa1) and (Ndufs8) and (Ndufb6) and (Ndufc1) and (Ndufv3) and (Ndufa10) and (Ndufs5) and (S0001) and (Ndufb10) and (Gm12251) and (Tusc3) and (S0001) and (S0001) and (S0001) and (Ndufa7) and (Ndufv1) and (Ndufa5) and (S0001) and (Coxfa4) and (Ndufa13) and (Ndufb8) and (Ndufa9) and (Ndufa11b) and (Ndufb5) and (Ndufs4) and (Ndufb7) and (S0001) and (Ndufa2) and (Ndufa8) and (Ndufb2) and (S0001) and (Ndufab1) and (Ndufv2) and (S0001) or (Ndufb9) and (Ndufs2) and (Ndufs1) and (Ndufa12) and (Ndufa6) and (Ndufb3) and (S0001) and (Ndufs6b) and (Ndufa3) and (Ndufc2) and (Ndufa1) and (Ndufs7) and (Ndufs8) and (Tusc3) and (Ndufc1) and (Ndufv3) and (Ndufa10) and (Ndufs5) and (Ndufb10) and (S0001) and (Gm12251) and (S0001) and (Ndufb6) and (S0001) and (S0001) and (Ndufa7) and (Ndufa5) and (Ndufv1) and (S0001) and (Coxfa4) and (Ndufa13) and (Ndufb8) and (Ndufa9) and (Ndufa11b) and (Ndufb5) and (Ndufs4) and (S0001) and (Ndufb7) and (Ndufa2) and (Ndufa8) and (Ndufb2) and (Ndufab1) and (S0001) and (S0001) and (Ndufv2) or (Ndufb9) and (Ndufs2) and (Ndufs1) and (Ndufa6) and (Ndufa12) and (Ndufb3) and (S0001) and (Ndufs6b) and (Ndufc2) and (Ndufa3) and (Ndufs7) and (Ndufa1) and (Ndufs8) and (Tusc3) and (Ndufb6) and (Ndufc1) and (Ndufa10) and (Ndufs5) and (Ndufb10) and (S0001) and (Gm12251) and (S0001) and (S0001) and (S0001) and (Ndufa7) and (Ndufa5) and (Ndufv1) and (S0001) and (Coxfa4) and (Ndufa13) and (Ndufb8) and (Ndufa9) and (Ndufb5) and (Ndufa11b) and (Ndufs4) and (S0001) and (Ndufb7) and (Ndufa2) and (Ndufa8) and (Ndufb2) and (Ndufab1) and (Ndufv3) and (S0001) and (S0001) and (Ndufv2) or (Ndufb9) and (Ndufs2) and (Ndufs1) and (Ndufa6) and (Ndufa12) and (Ndufb3) and (S0001) and (Ndufs6b) and (Ndufc2) and (Ndufa3) and (Ndufs7) and (Ndufa1) and (Ndufs8) and (Ndufc1) and (Ndufa10) and (Ndufs5) and (S0001) and (Ndufb10) and (Gm12251) and (Tusc3) and (S0001) and (Ndufb6) and (S0001) and (S0001) and (Ndufa7) and (Ndufv1) and (Ndufa5) and (S0001) and (Coxfa4) and (Ndufa13) and (Ndufb8) and (Ndufa9) and (Ndufb5) and (Ndufa11b) and (Ndufs4) and (Ndufb7) and (S0001) and (Ndufa2) and (Ndufa8) and (Ndufb2) and (Ndufab1) and (S0001) and (Ndufv3) and (S0001) and (Ndufv2) or (Ndufb9) and (Ndufs2) and (Ndufs1) and (Ndufa6) and (Ndufa12) and (Ndufb3) and (S0001) and (Ndufs6b) and (Ndufc2) and (Ndufa3) and (Ndufa1) and (Ndufs7) and (Ndufs8) and (Tusc3) and (Ndufb6) and (Ndufc1) and (Ndufv3) and (Ndufa10) and (Ndufs5) and (Ndufb10) and (S0001) and (Gm12251) and (S0001) and (S0001) and (S0001) and (Ndufa7) and (Ndufa5) and (Ndufv1) and (S0001) and (Coxfa4) and (Ndufa13) and (Ndufb8) and (Ndufa9) and (Ndufb5) and (Ndufa11b) and (Ndufs4) and (Ndufb7) and (S0001) and (Ndufa2) and (Ndufa8) and (Ndufb2) and (Ndufab1) and (S0001) and (S0001) and (Ndufv2) | -
Inorganic diphosphatase | H2O + Diphosphate -> H+ + 2 Phosphate | cytoplasm | 3.6.1.1 | Ppa1 | -
Inorganic diphosphatase | H2O + Diphosphate -> H+ + 2 Phosphate | mitochondrion | 3.6.1.1 | (Ppa2) or (Ppa2) or (Ppa2) or (Ppa2) | -
Cytochrome c oxidase, mitochondrial Complex IV | 4 Ferrocytochrome C [mitochondrion] + 7.92 H+ [mitochondrion] + O2 [mitochondrion] -> 4 Ferricytochrome c [mitochondrion] + 1.96 H2O [mitochondrion] + 4 H+ [cytoplasm] + 0.02 Superoxide anion [mitochondrion] | several | - | (Cox8a) and (S0001) and (Cox7a2) and (Cox4i1) and (Cox7a2l) and (S0001) and (S0001) and (S0001) and (Cox7b) and (Cox6a2) and (S0001) and (Cox5a) and (Gm16399) and (Cox6b2) and (S0001) and (S0001) and (Cox7a1) and (Cox6b1) and (Cox6a1) and (Cox4i2) | -
Ubiquinol-6 cytochrome c reductase, Complex III | 2 Ferricytochrome c [mitochondrion] + 2 H+ [mitochondrion] + Ubiquinol-10 [mitochondrion] -> 2 Ferrocytochrome C [mitochondrion] + 4 H+ [cytoplasm] + Ubiquinone-10 [mitochondrion] | several | - | (Uqcrc1) and (Uqcrh-ps1) and (Uqcr10) and (Gm16418) and (S0001) and (Uqcrc2) and (Uqcrfs1) and (Cyc1) and (Uqcrq) and (Uqcrb) or (Uqcrc1) and (Uqcrh-ps1) and (S0001) and (Gm16418) and (Uqcr10) and (Uqcrc2) and (Cyc1) and (Uqcrfs1) and (Uqcrq) and (Uqcrb) | -